Cardiolipin Biosynthesis CL(18:2(9Z,11Z)/20:4(5Z,8Z,11Z,14Z)/18:2(9Z,12Z)/18:2(9Z,12Z)) (SMP0656411)

Organism: Rattus norvegicus
Category: Metabolite Pathway / Metabolic

Description:
Cardiolipin (CL) is an important component of the inner mitochondrial membrane where it constitutes about 20% of the total lipid composition. It is essential for the optimal function of numerous enzymes that are involved in mitochondrial energy metabolism (Wikipedia). Cardiolipin biosynthesis occurs mainly in the mitochondria, but there also exists an alternative synthesis route for CDP-diacylglycerol that takes place in the endoplasmic reticulum. This second route may supplement this pathway. All membrane-localized enzymes are coloured dark green in the image. First, dihydroxyacetone phosphate (or glycerone phosphate) from glycolysis is used by the cytosolic enzyme glycerol-3-phosphate dehydrogenase [NAD(+)] to synthesize sn-glycerol 3-phosphate. Second, the mitochondrial outer membrane enzyme glycerol-3-phosphate acyltransferase esterifies an acyl-group to the sn-1 position of sn-glycerol 3-phosphate to form 1-acyl-sn-glycerol 3-phosphate (lysophosphatidic acid or LPA). Third, the enzyme 1-acyl-sn-glycerol-3-phosphate acyltransferase converts LPA into phosphatidic acid (PA or 1,2-diacyl-sn-glycerol 3-phosphate) by esterifying an acyl-group to the sn-2 position of the glycerol backbone. PA is then transferred to the inner mitochondrial membrane to continue cardiolipin synthesis. Fourth, magnesium-dependent phosphatidate cytidylyltransferase catalyzes the conversion of PA into CDP-diacylglycerol. Fifth, CDP-diacylglycerol--glycerol-3-phosphate 3-phosphatidyltransferase synthesizes phosphatidylglycerophosphate (PGP). Sixth, phosphatidylglycerophosphatase and protein-tyrosine phosphatase dephosphorylates PGP to form phosphatidylglycerol (PG). Last, cardiolipin synthase catalyzes the synthesis of cardiolipin by transferring a phosphatidyl group from a second CDP-diacylglycerol to PG. It requires a divalent metal cation cofactor.

References:
PMID 15057822, PMID 22673903, PMID 15489334, PMID 15632090